One subsystem of GCF_964063355.1_Latilactobacillus_curvatus_CIRM-BIA2781_protein_gapfilled_noO2_appliedMedium (Shinzen31/models_gapfilled), a genome-scale metabolic model of an organism or community that the file does not name: 5 reactions and 6 genes.
The model file names no subsystems; reactions are grouped by the subsystem or pathway that their identifiers have in BiGG, VMH, KEGG or MetaCyc, so a group may be only a fragment of its pathway.

1. ATP:L-methionine S-adenosyltransferase, EC 2.5.1.6
   H2O + ATP + L-Methionine -> S-Adenosyl-L-methionine + Phosphate + PPi + H+  (cytosol)
   Genes: WP_223315836.1

2. L-methionine:oxidized-thioredoxin S-oxidoreductase, EC 1.8.4.13, 1.8.4.14
   H2O + L-Methionine + trdox <-> L-Methionine S-oxide + trdrd  (cytosol)
   Genes: WP_004271144.1 or WP_004271020.1

3. Methylthioadenosine methylthioribohydrolase, EC 3.2.2.16, 3.2.2.9
   5-Methylthioadenosine + H2O <-> 5-Methylthio-D-ribose + Adenine  (cytosol)
   Genes: WP_148484656.1 and WP_148484656.1

4. S-Adenosyl-L-homocysteine homocysteinylribohydrolase, EC 3.2.2.9
   H2O + S-Adenosyl-homocysteine <-> S-Ribosylhomocysteine + Adenine  (cytosol)
   Genes: WP_148484656.1

5. 3-Sulfino-L-alanine 4-carboxy-lyase, EC 4.1.1.12
   3-Sulfinoalanine + H+ <-> Sulfur dioxide + L-Alanine  (cytosol)
   Genes: WP_004265081.1 or WP_367369906.1

Subsystem: Cysteine and methionine metabolism